KBase model GCF_000092905.1: Thiamine metabolism
Organism: Kyrpidia tusciae DSM 2912
6 reactions and 5 genes.
The model file names no subsystems; reactions are grouped by the subsystem or pathway that their identifiers have in BiGG, VMH, KEGG or MetaCyc, so a group may be only a fragment of its pathway.

1. ATP:4-amino-5-hydroxymethyl-2-methylpyrimidine 5-phosphotransferase, EC 2.7.1.49
   ATP + Toxopyrimidine ⇌ ADP + H+ + 4-Amino-5-phosphomethyl-2-methylpyrimidine  (cytosol)
   Genes: BTUS_RS13110

2. ATP:4-amino-2-methyl-5-phosphomethylpyrimidine phosphotransferase, EC 2.7.4.7
   ATP + H+ + 4-Amino-5-phosphomethyl-2-methylpyrimidine ⇌ ADP + 4-Amino-2-methyl-5-diphosphomethylpyrimidine  (cytosol)
   Genes: BTUS_RS13110

3. 2-methyl-4-amino-5-hydroxymethylpyrimidine-diphosphate:4-methyl-5-(2-phosphoethyl)-thiazole 2-methyl-4-aminopyridine-5-methenyltransferase, EC 2.5.1.3
   4-Methyl-5--2-phosphoethyl-thiazole + 4-Amino-2-methyl-5-diphosphomethylpyrimidine ⇌ PPi + Thiamine phosphate  (cytosol)
   Genes: BTUS_RS09035

4. ATP:thiamin-phosphate phosphotransferase, EC 2.7.4.16
   ATP + H+ + Thiamine phosphate ⇌ ADP + TPP  (cytosol)
   Genes: BTUS_RS01145

5. glycine oxidase, EC 1.4.3.19
   Glycine → 3 H+ + Iminoglycine  (cytosol)
   Genes: BTUS_RS02505

6. 1-Deoxy-D-xylulose-5-phosphate pyruvate-lyase (carboxylating), EC 2.2.1.7
   Pyruvate + H+ + Glyceraldehyde3-phosphate → CO2 + 1-deoxy-D-xylulose5-phosphate  (cytosol)
   Genes: BTUS_RS03745